Phenylalanine metabolism in an organism or community that the file does not name
Subsystem of P1_A1 (Mvgnu/glyclact), a genome-scale metabolic model of an organism or community that the file does not name. It holds 3 reactions and 2 genes.
The model file names no subsystems; reactions are grouped by the subsystem or pathway that their identifiers have in BiGG, VMH, KEGG or MetaCyc, so a group may be only a fragment of its pathway.

- H+ + L-Phenylalanine → CO2 + Phenethylamine in the cytosol. L-Phenylalanine carboxy-lyase (EC 4.1.1.28, 4.1.1.53), encoded by MBNKMGEK_02311.
- H2O + O2 + Phenethylamine → Hydrogen peroxide + Ammonium + Phenylacetaldehyde in the cytosol. Phenethylamine oxidase (EC 1.4.3.21, 1.4.3.22, 1.4.3.4, 1.4.3.6), no gene assigned.
- O2 + Phenylpyruvate → 2-Hydroxyphenylacetate + CO2 in the cytosol. Phenylpyruvate:oxygen oxidoreductase (hydroxylating,decarboxylating) (EC 1.13.11.27), encoded by MBNKMGEK_05940.